fucose degradation in an organism or community that the file does not name
Subsystem of filtered-Reactions.tbl (DriesClose/Validation-PaRMMoSaHN), a genome-scale metabolic model of an organism or community that the file does not name. It holds 3 reactions and 5 genes.

1. L-fucose aldose-ketose-isomerase, EC 5.3.1.25
   L-Fucose ⇌ L-Fuculose  (cytosol)
   Genes: BPNJPA_12230

2. ATP:L-fuculose 1-phosphotransferase, EC 2.7.1.51
   ATP + L-Fuculose → H+ + ADP + L-Fuculose1-phosphate  (cytosol)
   Genes: BPNJPA_00220 or BPNJPA_12235 or BPNJPA_12600

3. L-Fuculose-1-phosphate lactaldehyde-lyase, EC 4.1.2.17
   L-Fuculose1-phosphate ⇌ Glycerone-phosphate + L-Lactaldehyde  (cytosol)
   Genes: BPNJPA_12540